NAD metabolism in Bacteroides cellulosilyticus CL02T12C19
Subsystem of AGORA2 Bacteroides cellulosilyticus CL02T12C19, a genome-scale metabolic model of Bacteroides cellulosilyticus CL02T12C19, version 2.01. It holds 19 reactions and 24 genes.

reaction | equation | compartment | EC | gene rule | PMID
ASPO1: L-aspartate oxidase | L-aspartate + H2O + O2 -> Hydrogen peroxide + Ammonium + Oxaloacetate | cytosol | 1.4.3.16 | nadB or HMPREF1062_RS08205 | -
ASPO5: L-aspartate oxidase | L-aspartate + Fumarate -> H+ + Iminoaspartate + Succinate | cytosol | 1.4.3.16 | - | -
QULNS: quinolinate synthase | Dihydroxyacetone phosphate + Iminoaspartate -> 2 H2O + phosphate + quinolinate(2-) | cytosol | 4.1.99.- | 997874.3.1776.peg | -
NNDPR: Nicotinate-Nucleotide Diphosphorylase (Carboxylating) | 2 H+ + 5-Phospho-alpha-D-ribose 1-diphosphate + quinolinate(2-) -> CO2 + Nicotinate D-ribonucleotide + Diphosphate | cytosol | 2.4.2.19 | 997874.3.1575.peg | -
NNATr: Nicotinate-Nucleotide Adenylyltransferase | ATP + H+ + Nicotinate D-ribonucleotide -> Deamino-NAD+ + Diphosphate | cytosol | 2.7.7.1, 2.7.7.18 | 997874.3.2752_4.peg | -
NADS1: NAD synthase (nh3) | ATP + Deamino-NAD+ + Ammonium -> AMP + H+ + NAD+ + Diphosphate | cytosol | 6.3.1.5, 6.3.5.1 | 997874.3.3407.peg | -
NADS2: NAD Synthase (Glutamine-Hydrolysing) | ATP + Deamino-NAD+ + L-glutamine + H2O -> AMP + L-glutamate + H+ + NAD+ + Diphosphate | cytosol | 6.3.5.1 | HMPREF1062_RS16000 or purL | -
NNDMBRT: Nicotinate-nucleotide dimethylbenzimidazole phosphoribosyltransferase | 5,6-Dimethylbenzimidazole + Nicotinate D-ribonucleotide -> N1-(5-Phospho-alpha-D-ribosyl)-5,6-dimethylbenzimidazole + H+ + Nicotinate | cytosol | 2.4.2.21 | HMPREF1062_RS20210 or cobT | -
NP1_r: nucleotide phosphatase | H+ + Nicotinate + alpha-D-Ribose 1-phosphate <-> Nicotinate D-ribonucleoside + phosphate | cytosol | 2.4.2.1 | (HMPREF1062_RS25180 or HMPREF1062_RS04485) or INE78_RS10675 | -
NICRNS: Nicotinate D-Ribonucleoside Kinase | ATP + Nicotinate D-ribonucleoside -> ADP + H+ + Nicotinate D-ribonucleotide | cytosol | 2.7.1.173 | - | -
NT5C: Nicotinate D-Ribonucleotide Phosphohydrolase | H2O + Nicotinate D-ribonucleotide -> Nicotinate D-ribonucleoside + phosphate | cytosol | 3.1.3.-, 3.1.3.5 | HMPREF1062_RS12195 or HMPREF1062_RS16715 or WP_007217179.1 or HMPREF1062_RS12190 | -
ASPO6: L-aspartate oxidase | L-aspartate + O2 -> Hydrogen peroxide + H+ + Iminoaspartate | cytosol | 1.4.3.16 | 997874.3.1723.peg | -
HMR_7677: Aldehyde:Oxygen Oxidoreductase | 1-methylnicotinamide + H2O + O2 -> N1-Methyl-4-Pyridone-5-Carboxamide + Hydrogen peroxide + H+ | cytosol | 1.2.3.1 | WP_007215939.1 | -
HMR_7678: Aldehyde:Oxygen Oxidoreductase | 1-methylnicotinamide + H2O + O2 -> N1-Methyl-2-Pyridone-5-Carboxamide + Hydrogen peroxide + H+ | cytosol | 1.2.3.1 | WP_007215939.1 | -
NADK: NAD Kinase | ATP + NAD+ -> ADP + H+ + NADP+ | cytosol | 2.7.1.23 | INE78_RS09155 or HMPREF1062_RS23310 | -
NADK2: NAD kinase (dTTP) | dTTP + NAD+ -> dTDP + H+ + NADP+ | cytosol | 2.7.1.23 | INE78_RS09155 or HMPREF1062_RS23310 | -
NMNAT: nicotinamide-nucleotide adenylyltransferase | ATP + H+ + NMN -> NAD+ + Diphosphate | cytosol | 2.7.7.1, 2.7.7.18 | INE78_RS02025 or HMPREF1062_RS13020 | -
NMNPH: NMN phosphatase | ADP + H+ + NMN -> ATP + N-Ribosylnicotinamide | cytosol | 3.1.3.2 | HMPREF1062_RS27745 | -
PNP: Purine-Nucleoside Phosphorylase | phosphate + N-Ribosylnicotinamide <-> H+ + Nicotinamide + alpha-D-Ribose 1-phosphate | cytosol | 2.4.2.-, 2.4.2.1 | (HMPREF1062_RS25180 or HMPREF1062_RS04485) or INE78_RS10675 | -

Genes: nadB, HMPREF1062_RS08205, 997874.3.1723.peg, WP_007215939.1, INE78_RS09155, HMPREF1062_RS23310, 997874.3.3407.peg, HMPREF1062_RS16000, purL, INE78_RS02025, HMPREF1062_RS13020, HMPREF1062_RS27745, 997874.3.2752_4.peg, HMPREF1062_RS20210, cobT, 997874.3.1575.peg, HMPREF1062_RS25180, HMPREF1062_RS04485, INE78_RS10675, HMPREF1062_RS12195, HMPREF1062_RS16715, WP_007217179.1, HMPREF1062_RS12190, 997874.3.1776.peg